Cardiolipin Biosynthesis CL(13:0/i-14:0/22:0/23:0) (SMP0197522)

Organism: Homo sapiens
Category: Metabolite Pathway / Metabolic

Summary
Cardiolipin (CL) is an important component of the inner mitochondrial membrane where it constitutes about 20% of the total lipid composition. It is essential for the optimal function of numerous enzymes that are involved in mitochondrial energy metabolism (Wikipedia). Cardiolipin biosynthesis occurs mainly in the mitochondria, but there also exists an alternative synthesis route for CDP-diacylglycerol that takes place in the endoplasmic reticulum. This second route may supplement this pathway. All membrane-localized enzymes are coloured dark green in the image. First, dihydroxyacetone phosphate (or glycerone phosphate) from glycolysis is used by the cytosolic enzyme glycerol-3-phosphate dehydrogenase [NAD(+)] to synthesize sn-glycerol 3-phosphate. Second, the mitochondrial outer membrane enzyme glycerol-3-phosphate acyltransferase esterifies an acyl-group to the sn-1 position of sn-glycerol 3-phosphate to form 1-acyl-sn-glycerol 3-phosphate (lysophosphatidic acid or LPA). Third, the enzyme 1-acyl-sn-glycerol-3-phosphate acyltransferase converts LPA into phosphatidic acid (PA or 1,2-diacyl-sn-glycerol 3-phosphate) by esterifying an acyl-group to the sn-2 position of the glycerol backbone. PA is then transferred to the inner mitochondrial membrane to continue cardiolipin synthesis. Fourth, magnesium-dependent phosphatidate cytidylyltransferase catalyzes the conversion of PA into CDP-diacylglycerol. Fifth, CDP-diacylglycerol--glycerol-3-phosphate 3-phosphatidyltransferase synthesizes phosphatidylglycerophosphate (PGP). Sixth, phosphatidylglycerophosphatase and protein-tyrosine phosphatase dephosphorylates PGP to form phosphatidylglycerol (PG). Last, cardiolipin synthase catalyzes the synthesis of cardiolipin by transferring a phosphatidyl group from a second CDP-diacylglycerol to PG. It requires a divalent metal cation cofactor.

References
PMID 16678169, PMID 21173190, PMID 22409430, PMID 18238778, PMID 16460752, PMID 24549054, PMID 7772607, PMID 14702039, PMID 17974005